Transport, periplasmatic in Bacteroides sp 3 2 5 (part 2 of 3)
Subsystem of AGORA2 Bacteroides sp 3 2 5, a genome-scale metabolic model of Bacteroides sp 3 2 5, version 2.01. It holds 521 reactions.

168. cerivastatin-M1 diffusion extracellular to periplasm
   cerivastatin-M1 [extracellular space] ⇌ cerivastatin-M1 [periplasm]

169. cerivastatin-M23 diffusion extracellular to periplasm
   cerivastatin-M23 [extracellular space] ⇌ cerivastatin-M23 [periplasm]

170. crotonobetaine diffusion extracellular to periplasm
   crotonobetaine [extracellular space] ⇌ crotonobetaine [periplasm]

171. Crotono-betaine ABC transport, periplasmatic
   ATP [cytosol] + crotonobetaine [periplasm] + H2O [cytosol] → ADP [cytosol] + crotonobetaine [cytosol] + H+ [cytosol] + phosphate [cytosol]

172. Cu2+ diffusion extracellular to periplasm
   Cu2+ [extracellular space] ⇌ Cu2+ [periplasm]

173. Copper transport via ABC system, periplasmatic
   ATP [cytosol] + Cu2+ [periplasm] + H2O [cytosol] → ADP [cytosol] + Cu2+ [cytosol] + H+ [cytosol] + phosphate [cytosol]

174. Copper export via ATPase, periplasmatic
   ATP [cytosol] + Cu2+ [cytosol] + H2O [cytosol] → ADP [cytosol] + Cu2+ [periplasm] + H+ [cytosol] + phosphate [cytosol]

175. cerivastatin-M1-glucuronide diffusion extracellular to periplasm
   cerivastatin-M1-glucuronide [extracellular space] ⇌ cerivastatin-M1-glucuronide [periplasm]

176. cerivastatin-M23-glucuronide diffusion extracellular to periplasm
   cerivastatin-M23-glucuronide [extracellular space] ⇌ cerivastatin-M23-glucuronide [periplasm]

177. L-cysteine diffusion extracellular to periplasm
   L-cysteine [extracellular space] ⇌ L-cysteine [periplasm]

178. L-cysteine reversible transport via proton symport, periplasmatic
   L-cysteine [periplasm] + H+ [periplasm] ⇌ L-cysteine [cytosol] + H+ [cytosol]

179. Cytidine diffusion extracellular to periplasm
   Cytidine [extracellular space] ⇌ Cytidine [periplasm]

180. Cytidine Transport in via Proton Symport, Reversible, periplasmatic
   Cytidine [periplasm] + H+ [periplasm] ⇌ Cytidine [cytosol] + H+ [cytosol]

181. Clonazepam diffusion extracellular to periplasm
   Clonazepam [extracellular space] ⇌ Clonazepam [periplasm]

182. Clonazepam transport, reversible, hypothetical reaction, periplasmatic
   Clonazepam [periplasm] ⇌ Clonazepam [cytosol]

183. Deaminated Amiodarone Glucuronide (M14) diffusion extracellular to periplasm
   Deaminated Amiodarone Glucuronide (M14) [extracellular space] ⇌ Deaminated Amiodarone Glucuronide (M14) [periplasm]

184. Deaminated Amiodarone (M5) diffusion extracellular to periplasm
   Deaminated Amiodarone (M5) [extracellular space] ⇌ Deaminated Amiodarone (M5) [periplasm]

185. 2-deoxyadenosine diffusion extracellular to periplasm
   2-deoxyadenosine [extracellular space] ⇌ 2-deoxyadenosine [periplasm]

186. deoxyadenosine transport in via proton symport reversible, periplasmatic
   2-deoxyadenosine [periplasm] + H+ [periplasm] ⇌ 2-deoxyadenosine [cytosol] + H+ [cytosol]

187. Diclofenac Acyl Glucuronide diffusion extracellular to periplasm
   Diclofenac Acyl Glucuronide [extracellular space] ⇌ Diclofenac Acyl Glucuronide [periplasm]

188. Diclofenac diffusion extracellular to periplasm
   Diclofenac [extracellular space] ⇌ Diclofenac [periplasm]

189. Deoxycytidine diffusion extracellular to periplasm
   Deoxycytidine [extracellular space] ⇌ Deoxycytidine [periplasm]

190. deoxycytidine transport in via proton symport reversible, periplasmatic
   Deoxycytidine [periplasm] + H+ [periplasm] ⇌ Deoxycytidine [cytosol] + H+ [cytosol]

191. Di-N-Desethylamiodarone Glucuronide Conjugate (DDEA_Glc)  diffusion extracellular to periplasm
   Di-N-Desethylamiodarone Glucuronide Conjugate (DDEA_Glc) [extracellular space] ⇌ Di-N-Desethylamiodarone Glucuronide Conjugate (DDEA_Glc) [periplasm]

192. Di-N-Desethylamiodarone (DDEA)  diffusion extracellular to periplasm
   Di-N-Desethylamiodarone (DDEA) [extracellular space] ⇌ Di-N-Desethylamiodarone (DDEA) [periplasm]

193. Desmethylastemozole Glucuronide diffusion extracellular to periplasm
   Desmethylastemozole Glucuronide [extracellular space] ⇌ Desmethylastemozole Glucuronide [periplasm]

194. Desmethylastemizole diffusion extracellular to periplasm
   Desmethylastemizole [extracellular space] ⇌ Desmethylastemizole [periplasm]

195. Gemcitabine diffusion extracellular to periplasm
   Gemcitabine [extracellular space] ⇌ Gemcitabine [periplasm]

196. Gemcitabine (2,2-difluorodeoxycytidine) Purine nucleoside ABC transporter, periplasmatic
   ATP [cytosol] + Gemcitabine [periplasm] + H2O [cytosol] → ADP [cytosol] + Gemcitabine [cytosol] + H+ [cytosol] + phosphate [cytosol]

197. 2,2-Difluorodeoxyuridine export, periplasmatic
   2,2-Difluorodeoxyuridine [cytosol] → 2,2-Difluorodeoxyuridine [periplasm]

198. 2,2-Difluorodeoxyuridine diffusion extracellular to periplasm
   2,2-Difluorodeoxyuridine [extracellular space] ⇌ 2,2-Difluorodeoxyuridine [periplasm]

199. Deoxyguanosine diffusion extracellular to periplasm
   Deoxyguanosine [extracellular space] ⇌ Deoxyguanosine [periplasm]

200. deoxyguanosine transport in via proton symport, periplasmatic
   Deoxyguanosine [periplasm] + H+ [periplasm] → Deoxyguanosine [cytosol] + H+ [cytosol]

201. Digoxin 16-Glucuronide diffusion extracellular to periplasm
   Digoxin 16-Glucuronide [extracellular space] ⇌ Digoxin 16-Glucuronide [periplasm]

202. Digoxin diffusion extracellular to periplasm
   Digoxin [extracellular space] ⇌ Digoxin [periplasm]

203. Deoxyinosine diffusion extracellular to periplasm
   Deoxyinosine [extracellular space] ⇌ Deoxyinosine [periplasm]

204. deoxyinosine transport in via proton symport, periplasmatic
   Deoxyinosine [periplasm] + H+ [periplasm] → Deoxyinosine [cytosol] + H+ [cytosol]

205. Deleobuvir Glucuronide diffusion extracellular to periplasm
   Deleobuvir Glucuronide [extracellular space] ⇌ Deleobuvir Glucuronide [periplasm]

206. Deleobuvir diffusion extracellular to periplasm
   Deleobuvir [extracellular space] ⇌ Deleobuvir [periplasm]

207. 5-O-Desmethyl Donepezil diffusion extracellular to periplasm
   5-O-Desmethyl Donepezil [extracellular space] ⇌ 5-O-Desmethyl Donepezil [periplasm]

208. 6-O-Desmethyldonepezil diffusion extracellular to periplasm
   6-O-Desmethyldonepezil [extracellular space] ⇌ 6-O-Desmethyldonepezil [periplasm]

209. Donepezil Metabolite M11 diffusion extracellular to periplasm
   Donepezil Metabolite M11 [extracellular space] ⇌ Donepezil Metabolite M11 [periplasm]

210. Donepezil Metabolite M12 diffusion extracellular to periplasm
   Donepezil Metabolite M12 [extracellular space] ⇌ Donepezil Metabolite M12 [periplasm]

211. Donepezil Metabolite M13 diffusion extracellular to periplasm
   Donepezil Metabolite M13 [extracellular space] ⇌ Donepezil Metabolite M13 [periplasm]

212. Donepezil Metabolite M14 diffusion extracellular to periplasm
   Donepezil Metabolite M14 [extracellular space] ⇌ Donepezil Metabolite M14 [periplasm]

213. Donepezil Metabolite M9 diffusion extracellular to periplasm
   Donepezil Metabolite M9 [extracellular space] ⇌ Donepezil Metabolite M9 [periplasm]

214. Etravarine Dihydroxylated Glucuronide diffusion extracellular to periplasm
   Etravarine Dihydroxylated Glucuronide [extracellular space] ⇌ Etravarine Dihydroxylated Glucuronide [periplasm]

215. Etravarine Dihydroxylated (M4, M5, M6) diffusion extracellular to periplasm
   Etravarine Dihydroxylated (M4, M5, M6) [extracellular space] ⇌ Etravarine Dihydroxylated (M4, M5, M6) [periplasm]

216. Dihydroxyvoriconazole Glucuronide diffusion extracellular to periplasm
   Dihydroxyvoriconazole Glucuronide [extracellular space] ⇌ Dihydroxyvoriconazole Glucuronide [periplasm]

217. Dihydroxyvoriconazole diffusion extracellular to periplasm
   Dihydroxyvoriconazole [extracellular space] ⇌ Dihydroxyvoriconazole [periplasm]

218. Deoxyuridine diffusion extracellular to periplasm
   Deoxyuridine [extracellular space] ⇌ Deoxyuridine [periplasm]

219. deoxyuridine transport in via proton symport, periplasmatic
   Deoxyuridine [periplasm] + H+ [periplasm] → Deoxyuridine [cytosol] + H+ [cytosol]

220. Dextrorphan O-Glucuronide diffusion extracellular to periplasm
   Dextrorphan O-Glucuronide [extracellular space] ⇌ Dextrorphan O-Glucuronide [periplasm]

221. Dextrorphan diffusion extracellular to periplasm
   Dextrorphan [extracellular space] ⇌ Dextrorphan [periplasm]

222. Efavirenz Glucuronide diffusion extracellular to periplasm
   Efavirenz Glucuronide [extracellular space] ⇌ Efavirenz Glucuronide [periplasm]

223. Efavirenz diffusion extracellular to periplasm
   Efavirenz [extracellular space] ⇌ Efavirenz [periplasm]

224. Eltrombopag Glucuronide (M2) diffusion extracellular to periplasm
   Eltrombopag Glucuronide (M2) [extracellular space] ⇌ Eltrombopag Glucuronide (M2) [periplasm]

225. Eltrombopag M3 (Glucuronide Conjugate) diffusion extracellular to periplasm
   Eltrombopag M3 (Glucuronide Conjugate) [extracellular space] ⇌ Eltrombopag M3 (Glucuronide Conjugate) [periplasm]

226. Eltrombopag M4 (Glucuronide Conjugate) diffusion extracellular to periplasm
   Eltrombopag M4 (Glucuronide Conjugate) [extracellular space] ⇌ Eltrombopag M4 (Glucuronide Conjugate) [periplasm]

227. Eltrombopag diffusion extracellular to periplasm
   Eltrombopag [extracellular space] ⇌ Eltrombopag [periplasm]

228. 17beta-estradiol 3-glucosiduronic acid diffusion extracellular to periplasm
   17beta-estradiol 3-glucosiduronic acid [extracellular space] ⇌ 17beta-estradiol 3-glucosiduronic acid [periplasm]

229. estradiol diffusion extracellular to periplasm
   Estradiol c [extracellular space] ⇌ Estradiol c [periplasm]

230. 16-Glucuronide-estriol diffusion extracellular to periplasm
   16-Glucuronide-estriol [extracellular space] ⇌ 16-Glucuronide-estriol [periplasm]

231. estriol diffusion extracellular to periplasm
   Estriol c [extracellular space] ⇌ Estriol c [periplasm]

232. estrone 3-glucosiduronic acid diffusion extracellular to periplasm
   estrone 3-glucosiduronic acid [extracellular space] ⇌ estrone 3-glucosiduronic acid [periplasm]

233. estrone diffusion extracellular to periplasm
   Estrone cytosol [extracellular space] ⇌ Estrone cytosol [periplasm]

234. Ezetimibe Glucuronide diffusion extracellular to periplasm
   Ezetimibe Glucuronide [extracellular space] ⇌ Ezetimibe Glucuronide [periplasm]

235. Ezetimibe diffusion extracellular to periplasm
   Ezetimibe [extracellular space] ⇌ Ezetimibe [periplasm]

236. Fe2+ diffusion extracellular to periplasm
   Fe2+ [extracellular space] ⇌ Fe2+ [periplasm]

237. iron (II) transport via ABC system, periplasmatic
   ATP [cytosol] + Fe2+ [periplasm] + H2O [cytosol] → ADP [cytosol] + Fe2+ [cytosol] + H+ [cytosol] + phosphate [cytosol]

238. Fe3+ diffusion extracellular to periplasm
   Fe3+ [extracellular space] ⇌ Fe3+ [periplasm]

239. iron (III) transport via ABC system, periplasmatic, EC 3.6.3.30
   ATP [cytosol] + Fe3+ [periplasm] + H2O [cytosol] → ADP [cytosol] + Fe3+ [cytosol] + H+ [cytosol] + phosphate [cytosol]

240. Formate diffusion extracellular to periplasm
   Formate [extracellular space] ⇌ Formate [periplasm]

241. formate transport via diffusion, periplasmatic
   Formate [periplasm] ⇌ Formate [cytosol]

242. D-Fructose diffusion extracellular to periplasm
   D-Fructose [extracellular space] ⇌ D-Fructose [periplasm]

243. Fumarate diffusion extracellular to periplasm
   Fumarate [extracellular space] ⇌ Fumarate [periplasm]

244. fumarate irreversible transport via symport, periplasmatic
   Fumarate [periplasm] + H+ [periplasm] → Fumarate [cytosol] + H+ [cytosol]

245. fluvstatin-glucuronide diffusion extracellular to periplasm
   fluvstatin-glucuronide [extracellular space] ⇌ fluvstatin-glucuronide [periplasm]

246. des-isopropyl-dihydro-fluvastatin-tetranor-glucuronide diffusion extracellular to periplasm
   des-isopropyl-dihydro-fluvastatin-tetranor-glucuronide [extracellular space] ⇌ des-isopropyl-dihydro-fluvastatin-tetranor-glucuronide [periplasm]

247. des-isopropyl-dihydro-fluvastatin-tetranor diffusion extracellular to periplasm
   des-isopropyl-dihydro-fluvastatin-tetranor [extracellular space] ⇌ des-isopropyl-dihydro-fluvastatin-tetranor [periplasm]

248. fluvastatin diffusion extracellular to periplasm
   fluvastatin [extracellular space] ⇌ fluvastatin [periplasm]

249. galacturonate transport in via proton symport, periplasmatic
   D-Galacturonate [cytosol] + H+ [cytosol] ⇌ D-Galacturonate [periplasm] + H+ [periplasm]

250. D-Galacturonate diffusion extracellular to periplasm
   D-Galacturonate [extracellular space] ⇌ D-Galacturonate [periplasm]

251. D-Galactose diffusion extracellular to periplasm
   D-Galactose [extracellular space] ⇌ D-Galactose [periplasm]

252. Galactose Transport (Uniport), periplasmatic
   D-Galactose [periplasm] ⇌ D-Galactose [cytosol]

253. D-Galactose Transport via Proton Symport, periplasmatic
   D-Galactose [periplasm] + 2 H+ [periplasm] → D-Galactose [cytosol] + 2 H+ [cytosol]

254. gamma-butyrobetaine diffusion extracellular to periplasm
   gamma-butyrobetaine [extracellular space] ⇌ gamma-butyrobetaine [periplasm]

255. gbbtn[c] ABC transport, periplasmatic
   ATP [cytosol] + gamma-butyrobetaine [periplasm] + H2O [cytosol] → ADP [cytosol] + gamma-butyrobetaine [cytosol] + H+ [cytosol] + phosphate [cytosol]

256. glucuronide-conjugate of 3-methoxy-acetaminophen diffusion extracellular to periplasm
   glucuronide-conjugate of 3-methoxy-acetaminophen [extracellular space] ⇌ glucuronide-conjugate of 3-methoxy-acetaminophen [periplasm]

257. D-glucuronate diffusion extracellular to periplasm
   D-glucuronate [extracellular space] ⇌ D-glucuronate [periplasm]

258. glucuronate transport in via proton symport, periplasmatic
   D-glucuronate [periplasm] + H+ [periplasm] ⇌ D-glucuronate [cytosol] + H+ [cytosol]

259. Galantamine Glucuronide diffusion extracellular to periplasm
   Galantamine Glucuronide [extracellular space] ⇌ Galantamine Glucuronide [periplasm]

260. Galantamine diffusion extracellular to periplasm
   Galantamine [extracellular space] ⇌ Galantamine [periplasm]

261. glycine betaine diffusion extracellular to periplasm
   glycine betaine [extracellular space] ⇌ glycine betaine [periplasm]

262. Glycine betaine transport via ABC system, periplasmatic
   ATP [cytosol] + glycine betaine [periplasm] + H2O [cytosol] → ADP [cytosol] + glycine betaine [cytosol] + H+ [cytosol] + phosphate [cytosol]

263. Gemfibrozil 1-O-Beta-Glucuronide diffusion extracellular to periplasm
   Gemfibrozil 1-O-Beta-Glucuronide [extracellular space] ⇌ Gemfibrozil 1-O-Beta-Glucuronide [periplasm]

264. M3 Glucuronide diffusion extracellular to periplasm
   M3 Glucuronide [extracellular space] ⇌ M3 Glucuronide [periplasm]

265. Gemfibrozil M3 (Benzoic Acid Metabolite) diffusion extracellular to periplasm
   Gemfibrozil M3 (Benzoic Acid Metabolite) [extracellular space] ⇌ Gemfibrozil M3 (Benzoic Acid Metabolite) [periplasm]

266. M2 Glucuronide diffusion extracellular to periplasm
   M2 Glucuronide [extracellular space] ⇌ M2 Glucuronide [periplasm]

267. Gemfibrozil M2 (Benzyl Alcohol Metabolite) diffusion extracellular to periplasm
   Gemfibrozil M2 (Benzyl Alcohol Metabolite) [extracellular space] ⇌ Gemfibrozil M2 (Benzyl Alcohol Metabolite) [periplasm]

268. M1 Glucuronide diffusion extracellular to periplasm
   M1 Glucuronide [extracellular space] ⇌ M1 Glucuronide [periplasm]

269. Gemfibrozil M1 (4-Ring Hydroxylated Metabolite) diffusion extracellular to periplasm
   Gemfibrozil M1 (4-Ring Hydroxylated Metabolite) [extracellular space] ⇌ Gemfibrozil M1 (4-Ring Hydroxylated Metabolite) [periplasm]

270. Gemfibrozil diffusion extracellular to periplasm
   Gemfibrozil [extracellular space] ⇌ Gemfibrozil [periplasm]

271. Guanosine diffusion extracellular to periplasm
   Guanosine [extracellular space] ⇌ Guanosine [periplasm]

272. Guanosine Transport in via Proton Symport Reversible, periplasmatic
   Guanosine [periplasm] + H+ [periplasm] ⇌ Guanosine [cytosol] + H+ [cytosol]

273. glucuronide-thiomethyl-acetaminophen conjugate diffusion extracellular to periplasm
   glucuronide-thiomethyl-acetaminophen conjugate [extracellular space] ⇌ glucuronide-thiomethyl-acetaminophen conjugate [periplasm]

274. Water diffusion extracellular to periplasm
   H2O [extracellular space] ⇌ H2O [periplasm]

275. H2O Transport via Diffusion, periplasmatic
   H2O [periplasm] ⇌ H2O [cytosol]

276. Hydrogen sulfide diffusion extracellular to periplasm
   Hydrogen sulfide [extracellular space] ⇌ Hydrogen sulfide [periplasm]

277. h2s transport (diffusion), periplasmatic
   Hydrogen sulfide [periplasm] ⇌ Hydrogen sulfide [cytosol]

278. hydrogen transport, periplasmatic
   Hydrogen [cytosol] ⇌ Hydrogen [periplasm]

279. Hydrogen diffusion extracellular to periplasm
   Hydrogen [extracellular space] ⇌ Hydrogen [periplasm]

280. Mercury (Hg+2) ABC transporter, periplasmatic
   ATP [cytosol] + H2O [cytosol] + Hg2+ [cytosol] → ADP [cytosol] + H+ [cytosol] + Hg2+ [periplasm] + phosphate [cytosol]

281. Hg2+ diffusion extracellular to periplasm
   Hg2+ [extracellular space] ⇌ Hg2+ [periplasm]

282. Hesperetin 3,7-Diglucuronide diffusion extracellular to periplasm
   Hesperetin 3,7-Diglucuronide [extracellular space] ⇌ Hesperetin 3,7-Diglucuronide [periplasm]

283. Hesperetin 3-O-Glucuronide 7-Sulfate diffusion extracellular to periplasm
   Hesperetin 3-O-Glucuronide 7-Sulfate [extracellular space] ⇌ Hesperetin 3-O-Glucuronide 7-Sulfate [periplasm]

284. Hesperetin 3-O-Glucuronide (Aglycone Of Hesperidin) diffusion extracellular to periplasm
   Hesperetin 3-O-Glucuronide (Aglycone Of Hesperidin) [extracellular space] ⇌ Hesperetin 3-O-Glucuronide (Aglycone Of Hesperidin) [periplasm]

285. Hesperetin 3-O-Sulfate diffusion extracellular to periplasm
   Hesperetin 3-O-Sulfate [extracellular space] ⇌ Hesperetin 3-O-Sulfate [periplasm]

286. Hesperetin 7-O-Glucuronide 3-Sulfate diffusion extracellular to periplasm
   Hesperetin 7-O-Glucuronide 3-Sulfate [extracellular space] ⇌ Hesperetin 7-O-Glucuronide 3-Sulfate [periplasm]

287. Hesperetin 7-O-Glucuronide (Aglycone Of Hesperidin) diffusion extracellular to periplasm
   Hesperetin 7-O-Glucuronide (Aglycone Of Hesperidin) [extracellular space] ⇌ Hesperetin 7-O-Glucuronide (Aglycone Of Hesperidin) [periplasm]

288. Hesperetin 7-O-Sulfate diffusion extracellular to periplasm
   Hesperetin 7-O-Sulfate [extracellular space] ⇌ Hesperetin 7-O-Sulfate [periplasm]

289. Hesperetin diffusion extracellular to periplasm
   Hesperetin [extracellular space] ⇌ Hesperetin [periplasm]

290. proton diffusion extracellular to periplasm
   H+ [extracellular space] ⇌ H+ [periplasm]

291. ibuprofen acyl glucuronide diffusion extracellular to periplasm
   ibuprofen acyl glucuronide [extracellular space] ⇌ ibuprofen acyl glucuronide [periplasm]

292. ibuprofen-S diffusion extracellular to periplasm
   ibuprofen-S [extracellular space] ⇌ ibuprofen-S [periplasm]

293. Indomethacin Glucuronide diffusion extracellular to periplasm
   Indomethacin Glucuronide [extracellular space] ⇌ Indomethacin Glucuronide [periplasm]

294. Indomethacin diffusion extracellular to periplasm
   Indomethacin [extracellular space] ⇌ Indomethacin [periplasm]

295. Inosine diffusion extracellular to periplasm
   Inosine [extracellular space] ⇌ Inosine [periplasm]

296. Inosine Transport in via Proton Symport, Reversible, periplasmatic
   H+ [periplasm] + Inosine [periplasm] ⇌ H+ [cytosol] + Inosine [cytosol]

297. Indanyl Glucuronide M1 diffusion extracellular to periplasm
   Indanyl Glucuronide M1 [extracellular space] ⇌ Indanyl Glucuronide M1 [periplasm]

298. Indinavir diffusion extracellular to periplasm
   Indinavir [extracellular space] ⇌ Indinavir [periplasm]

299. Isobutyrate, 2-Methylpropanoate diffusion extracellular to periplasm
   Isobutyrate, 2-Methylpropanoate [extracellular space] ⇌ Isobutyrate, 2-Methylpropanoate [periplasm]

300. Isobutyrate transport via proton symport, periplasmatic
   H+ [periplasm] + Isobutyrate, 2-Methylpropanoate [periplasm] ⇌ H+ [cytosol] + Isobutyrate, 2-Methylpropanoate [cytosol]

301. Isocaproate diffusion extracellular to periplasm
   Isocaproate [extracellular space] ⇌ Isocaproate [periplasm]

302. Isocaproate transport via proton symport, periplasmatic
   H+ [periplasm] + Isocaproate [periplasm] ⇌ H+ [cytosol] + Isocaproate [cytosol]

303. Isosorbide 5-Mononitrate 2-Beta-D-Glucuronide diffusion extracellular to periplasm
   Isosorbide 5-Mononitrate 2-Beta-D-Glucuronide [extracellular space] ⇌ Isosorbide 5-Mononitrate 2-Beta-D-Glucuronide [periplasm]

304. Isosorbide 5-Mononitrate  diffusion extracellular to periplasm
   Isosorbide 5-Mononitrate [extracellular space] ⇌ Isosorbide 5-Mononitrate [periplasm]

305. Isovalerate, 3-Methylbutanoate diffusion extracellular to periplasm
   Isovalerate, 3-Methylbutanoate [extracellular space] ⇌ Isovalerate, 3-Methylbutanoate [periplasm]

306. Isovalerate transport via proton symport, periplasmatic
   H+ [periplasm] + Isovalerate, 3-Methylbutanoate [periplasm] ⇌ H+ [cytosol] + Isovalerate, 3-Methylbutanoate [cytosol]

307. Ketoprofen Glucuronide diffusion extracellular to periplasm
   Ketoprofen Glucuronide [extracellular space] ⇌ Ketoprofen Glucuronide [periplasm]

308. Ketoprofen (2-(3-Benzoylphenyl)Propionic Acid) diffusion extracellular to periplasm
   Ketoprofen (2-(3-Benzoylphenyl)Propionic Acid) [extracellular space] ⇌ Ketoprofen (2-(3-Benzoylphenyl)Propionic Acid) [periplasm]

309. Lactulose diffusion extracellular to periplasm
   Lactulose [extracellular space] ⇌ Lactulose [periplasm]

310. Lactulose transport via proton symport, periplasmatic
   H+ [periplasm] + Lactulose [periplasm] ⇌ H+ [cytosol] + Lactulose [cytosol]

311. D-lactate diffusion extracellular to periplasm
   D-lactate [extracellular space] ⇌ D-lactate [periplasm]

312. D-Lactate Transport via Proton Symport, periplasmatic
   H+ [periplasm] + D-lactate [periplasm] ⇌ H+ [cytosol] + D-lactate [cytosol]

313. L-lactate diffusion extracellular to periplasm
   L-lactate [extracellular space] ⇌ L-lactate [periplasm]

314. L-Lactate Reversible Transport via Proton Symport, periplasmatic
   H+ [periplasm] + L-lactate [periplasm] ⇌ H+ [cytosol] + L-lactate [cytosol]

315. L-leucine diffusion extracellular to periplasm
   L-leucine [extracellular space] ⇌ L-leucine [periplasm]

316. L-leucine reversible transport via proton symport, periplasmatic
   H+ [periplasm] + L-leucine [periplasm] ⇌ H+ [cytosol] + L-leucine [cytosol]

317. Losartan-E3174/ losartan-M6 diffusion extracellular to periplasm
   Losartan-E3174/ losartan-M6 [extracellular space] ⇌ Losartan-E3174/ losartan-M6 [periplasm]

318. Losartan-N1-glucuronide diffusion extracellular to periplasm
   Losartan-N1-glucuronide [extracellular space] ⇌ Losartan-N1-glucuronide [periplasm]

319. Losartan-M4 (glucuronide derivative) diffusion extracellular to periplasm
   Losartan-M4 (glucuronide derivative) [extracellular space] ⇌ Losartan-M4 (glucuronide derivative) [periplasm]

320. Losartan-N2-glucuronide / Losartan-M7 diffusion extracellular to periplasm
   Losartan-N2-glucuronide / Losartan-M7 [extracellular space] ⇌ Losartan-N2-glucuronide / Losartan-M7 [periplasm]

321. Losartan diffusion extracellular to periplasm
   Losartan [extracellular space] ⇌ Losartan [periplasm]

322. L-lysine diffusion extracellular to periplasm
   L-lysine [extracellular space] ⇌ L-lysine [periplasm]

323. L-lysine transport out via proton antiport reversible, periplasmatic
   H+ [periplasm] + L-lysine [cytosol] ⇌ H+ [cytosol] + L-lysine [periplasm]

324. mannotriose (beta-1,4) diffusion extracellular to periplasm
   mannotriose (beta-1,4) [extracellular space] ⇌ mannotriose (beta-1,4) [periplasm]

325. mannotriose transport via ABC transporter, periplasmatic
   ATP [cytosol] + H2O [cytosol] + mannotriose (beta-1,4) [periplasm] → ADP [cytosol] + H+ [cytosol] + mannotriose (beta-1,4) [cytosol] + phosphate [cytosol]

326. Midazolam-Glucuronide diffusion extracellular to periplasm
   Midazolam-Glucuronide [extracellular space] ⇌ Midazolam-Glucuronide [periplasm]

327. Midazolam Glucuronide diffusion extracellular to periplasm
   Midazolam Glucuronide [extracellular space] ⇌ Midazolam Glucuronide [periplasm]

328. Midazolam diffusion extracellular to periplasm
   Midazolam [extracellular space] ⇌ Midazolam [periplasm]

329. L-methionine diffusion extracellular to periplasm
   L-methionine [extracellular space] ⇌ L-methionine [periplasm]

330. L-methionine reversible transport via proton symport, periplasmatic
   H+ [periplasm] + L-methionine [periplasm] ⇌ H+ [cytosol] + L-methionine [cytosol]

331. magnesium diffusion extracellular to periplasm
   magnesium [extracellular space] ⇌ magnesium [periplasm]

332. magnesium transport via ABC system, periplasmatic
   ATP [cytosol] + H2O [cytosol] + magnesium [periplasm] → ADP [cytosol] + H+ [cytosol] + magnesium [cytosol] + phosphate [cytosol]

333. magnesium transport in/out via permease (no H+), periplasmatic
   magnesium [cytosol] ⇌ magnesium [periplasm]

334. Misonidazole Glucuronide diffusion extracellular to periplasm
   Misonidazole Glucuronide [extracellular space] ⇌ Misonidazole Glucuronide [periplasm]

335. Misonidazole diffusion extracellular to periplasm
   Misonidazole [extracellular space] ⇌ Misonidazole [periplasm]

336. Menaquinone Secretion/ Uptake (Menaquinone 8), periplasmatic
   Menaquinone 8 [cytosol] ⇌ Menaquinone 8 [periplasm]

337. Menaquinone 8 diffusion extracellular to periplasm
   Menaquinone 8 [extracellular space] ⇌ Menaquinone 8 [periplasm]

338. Mn2+ diffusion extracellular to periplasm
   Mn2+ [extracellular space] ⇌ Mn2+ [periplasm]

339. manganese transport in via proton symport, periplasmatic
   H+ [periplasm] + Mn2+ [periplasm] → H+ [cytosol] + Mn2+ [cytosol]

340. Morphine 3-Glucuronide diffusion extracellular to periplasm
   Morphine 3-Glucuronide [extracellular space] ⇌ Morphine 3-Glucuronide [periplasm]

341. Morphine 6-Glucuronide diffusion extracellular to periplasm
   Morphine 6-Glucuronide [extracellular space] ⇌ Morphine 6-Glucuronide [periplasm]

342. Morphine diffusion extracellular to periplasm
   Morphine [extracellular space] ⇌ Morphine [periplasm]

343. Metronidazole Beta-D-Glucuronide diffusion extracellular to periplasm
   Metronidazole Beta-D-Glucuronide [extracellular space] ⇌ Metronidazole Beta-D-Glucuronide [periplasm]

344. Metronidazole diffusion extracellular to periplasm
   Metronidazole [extracellular space] ⇌ Metronidazole [periplasm]

345. Sodium diffusion extracellular to periplasm
   Sodium [extracellular space] ⇌ Sodium [periplasm]